Terpenoid backbone biosynthesis in Yarrowia lipolytica CLIB122
Subsystem of blankName (JBiaggi/GECKO), a genome-scale metabolic model of Yarrowia lipolytica CLIB122. It holds 55 reactions and 9 genes.

reaction | equation | compartment | EC | gene rule | PMID
281_EXP_1: cis-prenyltransferase step 01 | farnesyl diphosphate [lipid particle] + isopentenyl diphosphate [lipid particle] + 1.31673 prot_Q6CBH1 [cytoplasm] => diphosphate [lipid particle] + geranylgeranyl diphosphate [lipid particle] | several | - | YALI0C18799g | -
282_EXP_1: cis-prenyltransferase step 02 | isopentenyl diphosphate [lipid particle] + geranylgeranyl diphosphate [lipid particle] + 1.31673 prot_Q6CBH1 [cytoplasm] => diphosphate [lipid particle] + pentaprenyl diphosphate [lipid particle] | several | - | YALI0C18799g | -
283_EXP_1: cis-prenyltransferase step 03 | isopentenyl diphosphate [lipid particle] + pentaprenyl diphosphate [lipid particle] + 1.31673 prot_Q6CBH1 [cytoplasm] => diphosphate [lipid particle] + hexaprenyl diphosphate [lipid particle] | several | - | YALI0C18799g | -
284_EXP_1: cis-prenyltransferase step 04 | isopentenyl diphosphate [lipid particle] + hexaprenyl diphosphate [lipid particle] + 1.31673 prot_Q6CBH1 [cytoplasm] => diphosphate [lipid particle] + heptaprenyl diphosphate [lipid particle] | several | - | YALI0C18799g | -
285_EXP_1: cis-prenyltransferase step 05 | isopentenyl diphosphate [lipid particle] + heptaprenyl diphosphate [lipid particle] + 1.31673 prot_Q6CBH1 [cytoplasm] => diphosphate [lipid particle] + octaprenyl diphosphate [lipid particle] | several | - | YALI0C18799g | -
286_EXP_1: cis-prenyltransferase step 06 | isopentenyl diphosphate [lipid particle] + octaprenyl diphosphate [lipid particle] + 1.31673 prot_Q6CBH1 [cytoplasm] => diphosphate [lipid particle] + nonaprenyl diphosphate [lipid particle] | several | - | YALI0C18799g | -
287_EXP_1: cis-prenyltransferase step 07 | isopentenyl diphosphate [lipid particle] + nonaprenyl diphosphate [lipid particle] + 1.31673 prot_Q6CBH1 [cytoplasm] => diphosphate [lipid particle] + decaprenyl diphosphate [lipid particle] | several | - | YALI0C18799g | -
288_EXP_1: cis-prenyltransferase step 08 | isopentenyl diphosphate [lipid particle] + decaprenyl diphosphate [lipid particle] + 1.31673 prot_Q6CBH1 [cytoplasm] => diphosphate [lipid particle] + undecaprenyl diphosphate [lipid particle] | several | - | YALI0C18799g | -
289_EXP_1: cis-prenyltransferase step 09 | isopentenyl diphosphate [lipid particle] + undecaprenyl diphosphate [lipid particle] + 1.31673 prot_Q6CBH1 [cytoplasm] => diphosphate [lipid particle] + dodecaprenyl diphosphate [lipid particle] | several | - | YALI0C18799g | -
290_EXP_1: cis-prenyltransferase step 10 | isopentenyl diphosphate [lipid particle] + dodecaprenyl diphosphate [lipid particle] + 1.31673 prot_Q6CBH1 [cytoplasm] => diphosphate [lipid particle] + tridecaprenyl diphosphate [lipid particle] | several | - | YALI0C18799g | -
291_EXP_1: cis-prenyltransferase step 11 | isopentenyl diphosphate [lipid particle] + tridecaprenyl diphosphate [lipid particle] + 1.31673 prot_Q6CBH1 [cytoplasm] => diphosphate [lipid particle] + tetradecaprenyl diphosphate [lipid particle] | several | - | YALI0C18799g | -
292_EXP_1: cis-prenyltransferase step 12 | isopentenyl diphosphate [lipid particle] + tetradecaprenyl diphosphate [lipid particle] + 1.31673 prot_Q6CBH1 [cytoplasm] => diphosphate [lipid particle] + pentadecaprenyl diphosphate [lipid particle] | several | - | YALI0C18799g | -
293_EXP_1: cis-prenyltransferase step 13 | isopentenyl diphosphate [lipid particle] + pentadecaprenyl diphosphate [lipid particle] + 1.31673 prot_Q6CBH1 [cytoplasm] => diphosphate [lipid particle] + hexadecaprenyl diphosphate [lipid particle] | several | - | YALI0C18799g | -
294_EXP_1: cis-prenyltransferase step 14 | isopentenyl diphosphate [lipid particle] + hexadecaprenyl diphosphate [lipid particle] + 1.31673 prot_Q6CBH1 [cytoplasm] => diphosphate [lipid particle] + heptadecaprenyl diphosphate [lipid particle] | several | - | YALI0C18799g | -
294_REV_EXP_1: cis-prenyltransferase step 14 (reversible) | diphosphate [lipid particle] + heptadecaprenyl diphosphate [lipid particle] + 9.76195 prot_Q6CBH1 [cytoplasm] => isopentenyl diphosphate [lipid particle] + hexadecaprenyl diphosphate [lipid particle] | several | - | YALI0C18799g | -
281_EXP_2: cis-prenyltransferase step 01 | farnesyl diphosphate [lipid particle] + isopentenyl diphosphate [lipid particle] + 12.8585 prot_Q6C8R7 [cytoplasm] => diphosphate [lipid particle] + geranylgeranyl diphosphate [lipid particle] | several | - | YALI0D17556g | -
282_EXP_2: cis-prenyltransferase step 02 | isopentenyl diphosphate [lipid particle] + geranylgeranyl diphosphate [lipid particle] + 12.8585 prot_Q6C8R7 [cytoplasm] => diphosphate [lipid particle] + pentaprenyl diphosphate [lipid particle] | several | - | YALI0D17556g | -
283_EXP_2: cis-prenyltransferase step 03 | isopentenyl diphosphate [lipid particle] + pentaprenyl diphosphate [lipid particle] + 12.7366 prot_Q6C8R7 [cytoplasm] => diphosphate [lipid particle] + hexaprenyl diphosphate [lipid particle] | several | - | YALI0D17556g | -
284_EXP_2: cis-prenyltransferase step 04 | isopentenyl diphosphate [lipid particle] + hexaprenyl diphosphate [lipid particle] + 11.9159 prot_Q6C8R7 [cytoplasm] => diphosphate [lipid particle] + heptaprenyl diphosphate [lipid particle] | several | - | YALI0D17556g | -
285_EXP_2: cis-prenyltransferase step 05 | isopentenyl diphosphate [lipid particle] + heptaprenyl diphosphate [lipid particle] + 11.6799 prot_Q6C8R7 [cytoplasm] => diphosphate [lipid particle] + octaprenyl diphosphate [lipid particle] | several | - | YALI0D17556g | -
286_EXP_2: cis-prenyltransferase step 06 | isopentenyl diphosphate [lipid particle] + octaprenyl diphosphate [lipid particle] + 11.499 prot_Q6C8R7 [cytoplasm] => diphosphate [lipid particle] + nonaprenyl diphosphate [lipid particle] | several | - | YALI0D17556g | -
287_EXP_2: cis-prenyltransferase step 07 | isopentenyl diphosphate [lipid particle] + nonaprenyl diphosphate [lipid particle] + 11.3563 prot_Q6C8R7 [cytoplasm] => diphosphate [lipid particle] + decaprenyl diphosphate [lipid particle] | several | - | YALI0D17556g | -
288_EXP_2: cis-prenyltransferase step 08 | isopentenyl diphosphate [lipid particle] + decaprenyl diphosphate [lipid particle] + 11.242 prot_Q6C8R7 [cytoplasm] => diphosphate [lipid particle] + undecaprenyl diphosphate [lipid particle] | several | - | YALI0D17556g | -
289_EXP_2: cis-prenyltransferase step 09 | isopentenyl diphosphate [lipid particle] + undecaprenyl diphosphate [lipid particle] + 11.1464 prot_Q6C8R7 [cytoplasm] => diphosphate [lipid particle] + dodecaprenyl diphosphate [lipid particle] | several | - | YALI0D17556g | -
290_EXP_2: cis-prenyltransferase step 10 | isopentenyl diphosphate [lipid particle] + dodecaprenyl diphosphate [lipid particle] + 11.0662 prot_Q6C8R7 [cytoplasm] => diphosphate [lipid particle] + tridecaprenyl diphosphate [lipid particle] | several | - | YALI0D17556g | -
291_EXP_2: cis-prenyltransferase step 11 | isopentenyl diphosphate [lipid particle] + tridecaprenyl diphosphate [lipid particle] + 10.9986 prot_Q6C8R7 [cytoplasm] => diphosphate [lipid particle] + tetradecaprenyl diphosphate [lipid particle] | several | - | YALI0D17556g | -
292_EXP_2: cis-prenyltransferase step 12 | isopentenyl diphosphate [lipid particle] + tetradecaprenyl diphosphate [lipid particle] + 10.9396 prot_Q6C8R7 [cytoplasm] => diphosphate [lipid particle] + pentadecaprenyl diphosphate [lipid particle] | several | - | YALI0D17556g | -
293_EXP_2: cis-prenyltransferase step 13 | isopentenyl diphosphate [lipid particle] + pentadecaprenyl diphosphate [lipid particle] + 10.8891 prot_Q6C8R7 [cytoplasm] => diphosphate [lipid particle] + hexadecaprenyl diphosphate [lipid particle] | several | - | YALI0D17556g | -
294_EXP_2: cis-prenyltransferase step 14 | isopentenyl diphosphate [lipid particle] + hexadecaprenyl diphosphate [lipid particle] + 10.8446 prot_Q6C8R7 [cytoplasm] => diphosphate [lipid particle] + heptadecaprenyl diphosphate [lipid particle] | several | - | YALI0D17556g | -
294_REV_EXP_2: cis-prenyltransferase step 14 (reversible) | diphosphate [lipid particle] + heptadecaprenyl diphosphate [lipid particle] + 10.8049 prot_Q6C8R7 [cytoplasm] => isopentenyl diphosphate [lipid particle] + hexadecaprenyl diphosphate [lipid particle] | several | - | YALI0D17556g | -
295_EXP_1: cis-prenyltransferase step 15 | isopentenyl diphosphate [lipid particle] + heptadecaprenyl diphosphate [lipid particle] + 1.31673 prot_Q6CBH1 [cytoplasm] => diphosphate [lipid particle] + octadecaprenyl diphosphate [lipid particle] | several | - | YALI0C18799g | -
295_REV_EXP_1: cis-prenyltransferase step 15 (reversible) | diphosphate [lipid particle] + octadecaprenyl diphosphate [lipid particle] + 9.60402 prot_Q6CBH1 [cytoplasm] => isopentenyl diphosphate [lipid particle] + heptadecaprenyl diphosphate [lipid particle] | several | - | YALI0C18799g | -
295_EXP_2: cis-prenyltransferase step 15 | isopentenyl diphosphate [lipid particle] + heptadecaprenyl diphosphate [lipid particle] + 10.8049 prot_Q6C8R7 [cytoplasm] => diphosphate [lipid particle] + octadecaprenyl diphosphate [lipid particle] | several | - | YALI0D17556g | -
295_REV_EXP_2: cis-prenyltransferase step 15 (reversible) | diphosphate [lipid particle] + octadecaprenyl diphosphate [lipid particle] + 10.7698 prot_Q6C8R7 [cytoplasm] => isopentenyl diphosphate [lipid particle] + heptadecaprenyl diphosphate [lipid particle] | several | - | YALI0D17556g | -
296_EXP_1: cis-prenyltransferase step 16 | isopentenyl diphosphate [lipid particle] + octadecaprenyl diphosphate [lipid particle] + 1.31673 prot_Q6CBH1 [cytoplasm] => diphosphate [lipid particle] + nonadecaprenyl diphosphate [lipid particle] | several | - | YALI0C18799g | -
297_EXP_1: cis-prenyltransferase step 17 | isopentenyl diphosphate [lipid particle] + nonadecaprenyl diphosphate [lipid particle] + 1.31673 prot_Q6CBH1 [cytoplasm] => diphosphate [lipid particle] + icosaprenyl diphosphate [lipid particle] | several | - | YALI0C18799g | -
298_EXP_1: cis-prenyltransferase step 18 | isopentenyl diphosphate [lipid particle] + icosaprenyl diphosphate [lipid particle] + 1.31673 prot_Q6CBH1 [cytoplasm] => diphosphate [lipid particle] + henicosaprenyl diphosphate [lipid particle] | several | - | YALI0C18799g | -
299_EXP_1: cis-prenyltransferase step 19 | isopentenyl diphosphate [lipid particle] + henicosaprenyl diphosphate [lipid particle] + 1.31673 prot_Q6CBH1 [cytoplasm] => diphosphate [lipid particle] + docosaprenyl diphosphate [lipid particle] | several | - | YALI0C18799g | -
299_EXP_2: cis-prenyltransferase step 19 | isopentenyl diphosphate [lipid particle] + henicosaprenyl diphosphate [lipid particle] + 10.6831 prot_Q6C8R7 [cytoplasm] => diphosphate [lipid particle] + docosaprenyl diphosphate [lipid particle] | several | - | YALI0D17556g | -
298_EXP_2: cis-prenyltransferase step 18 | isopentenyl diphosphate [lipid particle] + icosaprenyl diphosphate [lipid particle] + 10.709 prot_Q6C8R7 [cytoplasm] => diphosphate [lipid particle] + henicosaprenyl diphosphate [lipid particle] | several | - | YALI0D17556g | -
297_EXP_2: cis-prenyltransferase step 17 | isopentenyl diphosphate [lipid particle] + nonadecaprenyl diphosphate [lipid particle] + 10.7371 prot_Q6C8R7 [cytoplasm] => diphosphate [lipid particle] + icosaprenyl diphosphate [lipid particle] | several | - | YALI0D17556g | -
296_EXP_2: cis-prenyltransferase step 16 | isopentenyl diphosphate [lipid particle] + octadecaprenyl diphosphate [lipid particle] + 10.7698 prot_Q6C8R7 [cytoplasm] => diphosphate [lipid particle] + nonadecaprenyl diphosphate [lipid particle] | several | - | YALI0D17556g | -
355: dimethylallyltranstransferase | isopentenyl diphosphate + prenyl diphosphate + 0.338341 prot_Q6C6W3 => diphosphate + geranyl diphosphate | cytoplasm | - | YALI0E05753g | -
462: geranyltranstransferase | isopentenyl diphosphate + geranyl diphosphate + 0.40223 prot_Q6C6W3 => diphosphate + farnesyl diphosphate | cytoplasm | - | YALI0E05753g | -
373: farnesyltranstransferase | isopentenyl diphosphate + farnesyl diphosphate + 9.42323 prot_Q6C8T9 => diphosphate + geranylgeranyl diphosphate | cytoplasm | - | YALI0D17050g | -
461: geranylgeranyltranstransferase | isopentenyl diphosphate + geranylgeranyl diphosphate + 0.834667 prot_standard => diphosphate + pentaprenyl diphosphate | cytoplasm | - | - | -
558: hydroxymethylglutaryl CoA reductase | 2 H+_p+1 + 2 NADPH + 3-hydroxy-3-methylglutaryl-CoA + 2.16969 prot_Q6C704 => 2 NADP(+) + (R)-mevalonate + CoA | cytoplasm | - | YALI0E04807g | -
735: mevalonate kinase (atp) | ATP + (R)-mevalonate + 0.470945 prot_Q6CEF6 => H+_p+1 + ADP + (R)-5-phosphomevalonic acid | cytoplasm | - | YALI0B16038g | -
904: phosphomevalonate kinase | ATP + (R)-5-phosphomevalonic acid + 0.185181 prot_Q6C6U3 => ADP + (R)-5-diphosphomevalonic acid | cytoplasm | - | YALI0E06193g | -
739: mevalonate pyrophoshate decarboxylase | ATP + (R)-5-diphosphomevalonic acid + 0.219716 prot_Q6C2S1 => ADP + phosphate + isopentenyl diphosphate + CO2 | cytoplasm | - | YALI0F05632g | -
667: isopentenyl-diphosphate D-isomerase | isopentenyl diphosphate + 0.0002822 prot_Q6C2Y8 => prenyl diphosphate | cytoplasm | - | YALI0F04015g | -
667_REV: isopentenyl-diphosphate D-isomerase (reversible) | prenyl diphosphate + 0.0600101 prot_Q6C2Y8 => isopentenyl diphosphate | cytoplasm | - | YALI0F04015g | -
736: mevalonate kinase (ctp) | CTP + (R)-mevalonate + 0.392376 prot_Q6CEF6 => H+_p+1 + CDP + (R)-5-phosphomevalonic acid | cytoplasm | - | YALI0B16038g | -
737: mevalonate kinase (gtp) | GTP + (R)-mevalonate + 0.470945 prot_Q6CEF6 => H+_p+1 + GDP + (R)-5-phosphomevalonic acid | cytoplasm | - | YALI0B16038g | -
738: mevalonate kinase (UTP) | UTP + (R)-mevalonate + 0.470945 prot_Q6CEF6 => H+_p+1 + UDP + (R)-5-phosphomevalonic acid | cytoplasm | - | YALI0B16038g | -

Genes: YALI0C18799g, YALI0D17556g, YALI0E05753g, YALI0D17050g, YALI0E04807g, YALI0F04015g, YALI0B16038g, YALI0F05632g, YALI0E06193g